Citric Acid Cycle in Cellulophaga algicola DSM 14237
Subsystem of KBase model GCF_000186265.1, a genome-scale metabolic model of Cellulophaga algicola DSM 14237. It holds 3 reactions and 3 genes.
The model file names no subsystems; reactions are grouped by the subsystem or pathway that their identifiers have in BiGG, VMH, KEGG or MetaCyc, so a group may be only a fragment of its pathway.

- Fumarate + 2-Demethylmenaquinol 8 <=> Succinate + 2-Demethylmenaquinone 8 in the cytosol. fumarate reductase (EC 1.3.99.1), encoded by CELAL_RS07925 or (CELAL_RS07920 and CELAL_RS07925).
- Fumarate + Menaquinol 8 <=> Succinate + Menaquinone 8 in the cytosol. fumarate reductase (EC 1.3.99.1), encoded by CELAL_RS07925 or (CELAL_RS07920 and CELAL_RS07925).
- L-Malate + Menaquinone 8 => Oxaloacetate + Menaquinol 8 in the cytosol. Malate dehydrogenase (menaquinone 8 as acceptor) (EC 1.1.99.16), encoded by CELAL_RS02570.

Genes: CELAL_RS07925, CELAL_RS07920, CELAL_RS02570